A KEGG organism pathway
Organism: Enterobacter hormaechei subsp. hoffmannii ECNIH3 (Prokaryotes > Bacteria > Enterobacteria > Enterobacter)
Projected from a reference pathway through KEGG orthologs, so not all of it need apply to this organism.

Reaction sequence 1
Step 1: Acetyl-CoA <=> Acetyl phosphate. Acetyl-CoA + Orthophosphate <=> CoA + Acetyl phosphate (R00230, EC 2.3.1.8). Catalysed by phosphate acetyltransferase: ECNIH3_15095.
Step 2: Acetyl phosphate <=> Acetate. ATP + Acetate <=> ADP + Acetyl phosphate (R00315, EC 2.7.2.1). Catalysed by acetate kinase: ECNIH3_15090.

Further reactions
* Taurine => 5-L-Glutamyl-taurine. (5-L-Glutamyl)-peptide + Taurine <=> Peptide + 5-L-Glutamyl-taurine (R01687, EC 2.3.2.2). Catalysed by gamma-glutamyltranspeptidase / glutathione hydrolase: ECNIH3_04325, ggt (ECNIH3_20600).
* Taurine => Aminoacetaldehyde + Sulfite. Taurine + 2-Oxoglutarate + Oxygen <=> Sulfite + Aminoacetaldehyde + Succinate + CO2 (R05320, EC 1.14.11.17). Catalysed by taurine dioxygenase: tauD (ECNIH3_04635).

Compounds on the reference map, across all species
Pyruvate; Acetyl-CoA; L-Glutamate; 2-Oxoglutarate; Acetate; L-Alanine; Acetaldehyde; Sulfite; L-Cysteine; Acetyl phosphate; Taurine; L-Cysteate; Hypotaurine; Sulfoacetaldehyde; 3-Sulfino-L-alanine; Cysteamine; Taurocyamine; N-Phosphotaurocyamine; Taurocholate; 2-Hydroxyethanesulfonate; 5-L-Glutamyl-taurine; Aminoacetaldehyde; Sulfoacetate; Sulfoacetyl-CoA

Name of this pathway: Taurine and hypotaurine metabolism - Enterobacter hormaechei subsp. hoffmannii ECNIH3
KEGG pathway ecla00430
Class: Metabolism > Metabolism of other amino acids

Modules complete in this genome
* Phosphate acetyltransferase-acetate kinase pathway, acetyl-CoA => acetate (M00579)

Related pathways
* Cysteine and methionine metabolism; Cyanoamino acid metabolism; Glutathione metabolism; Pyruvate metabolism; Sulfur metabolism
